AA2 (Toepfer-Lab/C7-maize-syncom): Fatty acid synthesis
Organism: an organism or community that the file does not name
3 reactions and 5 genes.
The model file names no subsystems; reactions are grouped by the subsystem or pathway that their identifiers have in BiGG, VMH, KEGG or MetaCyc, so a group may be only a fragment of its pathway.

- Acetyl-CoA + 23 H+ + 8 Malonyl CoA + 16 NADPH => 8 CO2 + 9 CoA + 7 H2O + 16 NADP+ + Octadecanoate (n-C18:0) in the cytosol. B-ketoacyl synthetase (octadecanoate) (EC 2.3.1.41), encoded by (WP_007873744.1 and WP_007873823.1 and WP_064320276.1 and WP_079211583.1) or (WP_007873823.1 and WP_007875195.1 and WP_064320276.1 and WP_079211583.1).
- Acetyl-CoA + 22 H+ + 8 Malonyl CoA + 15 NADPH => 8 CO2 + 9 CoA + 7 H2O + 15 NADP+ + Octadecenoate (n-C18:1) in the cytosol. B-ketoacyl synthetase (n-C18:1), encoded by (WP_007873744.1 and WP_007873823.1 and WP_064320276.1 and WP_079211583.1) or (WP_007873823.1 and WP_007875195.1 and WP_064320276.1 and WP_079211583.1).
- Acetyl-CoA + 19 H+ + 7 Malonyl CoA + 13 NADPH => 7 CO2 + 8 CoA + 6 H2O + Hexadecenoate (n-C16:1) + 13 NADP+ in the cytosol. B-ketoacyl synthetase (n-C16:1), encoded by (WP_007873744.1 and WP_007873823.1 and WP_064320276.1 and WP_079211583.1) or (WP_007873823.1 and WP_007875195.1 and WP_064320276.1 and WP_079211583.1).